Cecum.out.p_ctg.gfa.seq.fa.len.linear.fa.bin.510 (ParkinsonLab/ChickenGIT_modeling): gondoate biosynthesis (anaerobic)
Organism: an organism or community that the file does not name
45 reactions and 5 genes.

reaction | equation | compartment | EC | gene rule | PMID
rxn05324_c0: Dodecanoyl-[acyl-carrier protein]:malonyl-CoA C-acyltransferase(decarboxylating, oxoacyl- and enoyl-reducing) | H+ + NADH + (2E)-Dodecenoyl-[acp] => NAD + Dodecanoyl-ACP | cytosol | 2.3.1.85, 2.3.1.86 | sequence_1_1071145_1069628 or sequence_1_130698_130036 or sequence_2_487310_488074 or sequence_2_57270_58643 | -
rxn05345_c0: dodecanoyl-[acyl-carrier-protein]:malonyl-[acyl-carrier-protein] C-acyltransferase (decarboxylating) | H+ + Dodecanoyl-ACP + Malonyl-acyl-carrierprotein- => CO2 + 3-oxotetradecanoyl-acp + ACP | cytosol | 2.3.1.179, 2.3.1.41 | sequence_1_1071145_1069628 or sequence_1_129686_128451 or sequence_1_130698_130036 or sequence_2_57270_58643 | -
rxn05329_c0: (3R)-3-Hydroxybutanoyl-[acyl-carrier-protein] hydro-lyase | (R)-3-Hydroxybutanoyl-[acyl-carrier protein] => H2O + But-2-enoyl-[acyl-carrier protein] | cytosol | 4.2.1.59, 4.2.1.58, 4.2.1.60, 4.2.1.61 | - | -
rxn05322_c0: Butyryl-[acyl-carrier protein]:malonyl-CoA C-acyltransferase(decarboxylating, oxoacyl- and enoyl-reducing) | H+ + NADH + But-2-enoyl-[acyl-carrier protein] => NAD + Butyryl-ACP | cytosol | 2.3.1.85, 2.3.1.86 | sequence_1_1071145_1069628 or sequence_1_130698_130036 or sequence_2_487310_488074 or sequence_2_57270_58643 | -
rxn05346_c0: butyryl-[acyl-carrier protein]:malonyl-[acyl-carrier-protein] C-acyltransferase (decarboxylating) | H+ + Butyryl-ACP + Malonyl-acyl-carrierprotein- => CO2 + 3-Oxohexanoyl-[acp] + ACP | cytosol | 2.3.1.179, 2.3.1.41 | sequence_1_1071145_1069628 or sequence_1_129686_128451 or sequence_1_130698_130036 or sequence_2_57270_58643 | -
rxn07981_c0: 3-hydroxyacyl-[acyl-carrier-protein] dehydratase (n-C4:0) | (R)-3-Hydroxyacyl-[acyl-carrier protein] <=> H2O + But-2-enoyl-[acyl-carrier protein] | cytosol | 4.2.1.59, 4.2.1.58, 4.2.1.60, 4.2.1.61 | - | -
rxn05330_c0: (3R)-3-Hydroxybutanoyl-[acyl-carrier-protein] hydro-lyase | D-3-Hydroxyhexanoyl-[acp] <=> H2O + (2E)-Hexenoyl-[acp] | cytosol | 2.3.1.85, 2.3.1.86 | sequence_1_1071145_1069628 or sequence_1_130698_130036 or sequence_2_57270_58643 | -
rxn05326_c0: Hexanoyl-[acyl-carrier protein]:malonyl-CoA C-acyltransferase(decarboxylating, oxoacyl- and enoyl-reducing) | H+ + NADH + (2E)-Hexenoyl-[acp] => NAD + Hexanoyl-ACP | cytosol | 2.3.1.85, 2.3.1.86 | sequence_1_1071145_1069628 or sequence_1_130698_130036 or sequence_2_487310_488074 or sequence_2_57270_58643 | -
rxn05350_c0: hexanoyl-[acyl-carrier protein]:malonyl-[acyl-carrier-protein] C-acyltransferase (decarboxylating) | H+ + Hexanoyl-ACP + Malonyl-acyl-carrierprotein- => CO2 + 3-oxooctanoyl-acp + ACP | cytosol | 2.3.1.179, 2.3.1.41 | sequence_1_1071145_1069628 or sequence_1_129686_128451 or sequence_1_130698_130036 or sequence_2_57270_58643 | -
rxn05332_c0: (3R)-3-Hydroxypalmitoyl-[acyl-carrier-protein] hydro-lyase | R-3-hydroxypalmitoyl-acyl-carrierprotein- <=> H2O + (2E)-Hexadecenoyl-[acp] | cytosol | 2.3.1.85, 2.3.1.86 | sequence_1_1071145_1069628 or sequence_1_130698_130036 or sequence_2_57270_58643 | -
rxn05328_c0: Hexadecanoyl-[acyl-carrier protein]:malonyl-CoA C-acyltransferase(decarboxylating, oxoacyl- and enoyl-reducing) | H+ + NADH + (2E)-Hexadecenoyl-[acp] => NAD + hexadecanoyl-acp | cytosol | 2.3.1.85, 2.3.1.86 | sequence_1_1071145_1069628 or sequence_1_130698_130036 or sequence_2_487310_488074 or sequence_2_57270_58643 | -
rxn08392_c0: trans hexadecenoyl-[acp] reductase | H+ + NADH + (2E)-Hexadecenoyl-[acp] => NAD + Palmitoyl-ACP | cytosol | 1.3.1.9 | sequence_2_487310_488074 | -
rxn08001_c0: 3-oxoacyl-[acyl-carrier-protein] synthase (n-C18:0) | H+ + Malonyl-acyl-carrierprotein- + Palmitoyl-ACP => CO2 + ACP + 3-Oxooctadecanoyl-[acyl-carrier protein] | cytosol | 2.3.1.179, 2.3.1.41 | sequence_1_129686_128451 | -
rxn05333_c0: (3R)-3-Hydroxybutanoyl-[acyl-carrier-protein] hydro-lyase | (R)-3-Hydroxydecanoyl-[acyl-carrier protein] <=> H2O + (2E)-Decenoyl-[acp] | cytosol | 2.3.1.85, 2.3.1.86 | sequence_1_1071145_1069628 or sequence_1_130698_130036 or sequence_2_57270_58643 | -
rxn05327_c0: Decanoyl-[acyl-carrier protein]:malonyl-CoA C-acyltransferase(decarboxylating, oxoacyl- and enoyl-reducing) | H+ + NADH + (2E)-Decenoyl-[acp] => NAD + Decanoyl-ACP | cytosol | 2.3.1.85, 2.3.1.86 | sequence_1_1071145_1069628 or sequence_1_130698_130036 or sequence_2_487310_488074 or sequence_2_57270_58643 | -
rxn05348_c0: Decanoyl-[acyl-carrier protein]:malonyl-[acyl-carrier-protein] C-acyltransferase (decarboxylating) | H+ + Decanoyl-ACP + Malonyl-acyl-carrierprotein- => CO2 + 3-oxododecanoyl-acp + ACP | cytosol | 2.3.1.179, 2.3.1.41 | sequence_1_1071145_1069628 or sequence_1_129686_128451 or sequence_1_130698_130036 or sequence_2_57270_58643 | -
rxn05334_c0: (3R)-3-Hydroxybutanoyl-[acyl-carrier-protein] hydro-lyase | (R)-3-Hydroxyoctanoyl-[acyl-carrier protein] => H2O + (2E)-Octenoyl-[acp] | cytosol | 2.3.1.85, 2.3.1.86 | sequence_1_1071145_1069628 or sequence_1_130698_130036 or sequence_2_57270_58643 | -
rxn05325_c0: Octanoyl-[acyl-carrier protein]:malonyl-CoA C-acyltransferase(decarboxylating, oxoacyl- and enoyl-reducing) | H+ + NADH + (2E)-Octenoyl-[acp] => NAD + Octanoyl-ACP | cytosol | 2.3.1.85, 2.3.1.86 | sequence_1_1071145_1069628 or sequence_1_130698_130036 or sequence_2_487310_488074 or sequence_2_57270_58643 | -
rxn05343_c0: Octanoyl-[acyl-carrier protein]:malonyl-[acyl-carrier-protein] C-acyltransferase (decarboxylating) | H+ + Octanoyl-ACP + Malonyl-acyl-carrierprotein- => CO2 + 3-oxodecanoyl-acp + ACP | cytosol | 2.3.1.179, 2.3.1.41 | sequence_1_1071145_1069628 or sequence_1_129686_128451 or sequence_1_130698_130036 or sequence_2_57270_58643 | -
rxn05335_c0: (3R)-3-Hydroxypalmitoyl-[acyl-carrier-protein] hydro-lyase | HMA <=> H2O + (2E)-Tetradecenoyl-[acp] | cytosol | 2.3.1.85, 2.3.1.86 | sequence_1_1071145_1069628 or sequence_1_130698_130036 or sequence_2_57270_58643 | -
rxn05323_c0: Tetradecanoyl-[acyl-carrier protein]:malonyl-CoA C-acyltransferase(decarboxylating, oxoacyl- and enoyl-reducing) | H+ + NADH + (2E)-Tetradecenoyl-[acp] => NAD + Myristoyl-ACP | cytosol | 2.3.1.85, 2.3.1.86 | sequence_1_1071145_1069628 or sequence_1_130698_130036 or sequence_2_487310_488074 or sequence_2_57270_58643 | -
rxn05344_c0: Tetradecanoyl-[acyl-carrier protein]:malonyl-[acyl-carrier-protein] C-acyltransferase (decarboxylating) | H+ + Myristoyl-ACP + Malonyl-acyl-carrierprotein- => CO2 + 3-oxohexadecanoyl-acp + ACP | cytosol | 2.3.1.179, 2.3.1.41 | sequence_1_1071145_1069628 or sequence_1_129686_128451 or sequence_1_130698_130036 or sequence_2_57270_58643 | -
rxn05994_c0: acyl-[acyl-carrier-protein]:NAD+ oxidoreductase | H+ + NADH + trans-2,3-Dehydroacyl-[acyl-carrier protein] => NAD + Acyl-[acyl-carrier protein] | cytosol | 1.3.1.9 | sequence_2_487310_488074 | -
rxn06698_c0: (3R)-3-Hydroxypalmitoyl-[acyl-carrier protein] hydro-lyase | R-3-hydroxypalmitoyl-acyl-carrierprotein- <=> H2O + 2-Hexadecenoyl-[acyl-carrier protein] | cytosol | 4.2.1.59, 4.2.1.58, 4.2.1.60, 4.2.1.61 | - | -
rxn07579_c0: rxn07579 | H+ + NADH + (2E)-Octadecenoyl-[acp] => NAD + Stearoyl-[acyl-carrier protein] | cytosol | 1.3.1.9 | sequence_2_487310_488074 | -
rxn07976_c0: 3-hydroxyacyl-[acyl-carrier-protein] dehydratase (n-C12:1) | (R)-3-hydroxy-cis-dodec-5-enoyl-[acyl-carrier protein] => H2O + trans-3-cis-5-dodecenoyl-[acyl-carrier protein] | cytosol | 4.2.1.59, 4.2.1.58, 4.2.1.60, 4.2.1.61 | - | -
rxn08386_c0: enoyl-[acyl-carrier-protein] reductase (NADH) (n-C12:1) | H+ + NADH + trans-3-cis-5-dodecenoyl-[acyl-carrier protein] <=> NAD + cis-dodec-5-enoyl-[acyl-carrier protein] | cytosol | 1.3.1.9 | sequence_2_487310_488074 | -
rxn07998_c0: 3-oxoacyl-[acyl-carrier-protein] synthase (n-C14:1) | H+ + Malonyl-acyl-carrierprotein- + cis-dodec-5-enoyl-[acyl-carrier protein] => CO2 + ACP + 3-oxo-cis-myristol-7-eoyl-[acyl-carrier protein] | cytosol | 2.3.1.179, 2.3.1.41 | sequence_1_129686_128451 | -
rxn07977_c0: 3-hydroxyacyl-[acyl-carrier-protein] dehydratase (n-C14:1) | (R)-3-hydroxy-cis-myristol-7-eoyl-[acyl-carrier protein] => H2O + trans-3-cis-7-myristoleoyl-[acyl-carrier protein] | cytosol | 4.2.1.59, 4.2.1.58, 4.2.1.60, 4.2.1.61 | - | -
rxn08390_c0: enoyl-[acyl-carrier-protein] reductase (NADH) (n-C14:1) | H+ + NADH + trans-3-cis-7-myristoleoyl-[acyl-carrier protein] <=> NAD + Tetradecenoyl-ACP | cytosol | 1.3.1.9 | sequence_2_487310_488074 | -
rxn08000_c0: 3-oxoacyl-[acyl-carrier-protein] synthase (n-C16:1) | H+ + Malonyl-acyl-carrierprotein- + Tetradecenoyl-ACP => CO2 + ACP + 3-oxo-cis-palm-9-eoyl-[acyl-carrier protein] | cytosol | 2.3.1.179, 2.3.1.41 | sequence_1_129686_128451 | -
rxn07978_c0: 3-hydroxyacyl-[acyl-carrier-protein] dehydratase (n-C16:1) | (R)-3-hydroxy-cis-palm-9-eoyl-[acyl-carrier protein] => H2O + trans-3-cis-9-palmitoleoyl-[acyl-carrier protein] | cytosol | 4.2.1.59, 4.2.1.58, 4.2.1.60, 4.2.1.61 | - | -
rxn08394_c0: enoyl-[acyl-carrier-protein] reductase (NADH) (n-C16:1) | H+ + NADH + trans-3-cis-9-palmitoleoyl-[acyl-carrier protein] <=> NAD + Hexadecenoyl-ACP | cytosol | 1.3.1.9 | sequence_2_487310_488074 | -
rxn08002_c0: 3-oxoacyl-[acyl-carrier-protein] synthase (n-C18:1) | H+ + Malonyl-acyl-carrierprotein- + Hexadecenoyl-ACP => CO2 + ACP + 3-oxo-cis-vacc-11-enoyl-[acyl-carrier protein] | cytosol | 2.3.1.179, 2.3.1.41 | sequence_1_129686_128451 | -
rxn07979_c0: 3-hydroxyacyl-[acyl-carrier-protein] dehydratase (n-C18:0) | R-3-Hydroxyoctadecanoyl-acyl-carrierprotein- => H2O + trans-octadec-2-enoyl-[acyl-carrier protein] | cytosol | 4.2.1.59, 4.2.1.58, 4.2.1.60, 4.2.1.61 | - | -
rxn07980_c0: 3-hydroxyacyl-[acyl-carrier-protein] dehydratase (n-C18:1) | (R)-3-hydroxy-cis-vacc-11-enoyl-[acyl-carrier protein] => H2O + trans-3-cis-11-vacceoyl-[acyl-carrier protein] | cytosol | 4.2.1.59, 4.2.1.58, 4.2.1.60, 4.2.1.61 | - | -
rxn08398_c0: enoyl-[acyl-carrier-protein] reductase (NADH) (n-C18:1) | H+ + NADH + trans-3-cis-11-vacceoyl-[acyl-carrier protein] <=> NAD + Octadecenoyl-ACP | cytosol | 1.3.1.9 | sequence_2_487310_488074 | -
rxn07997_c0: 3-oxoacyl-[acyl-carrier-protein] synthase (n-C12:1) | H+ + Malonyl-acyl-carrierprotein- + cis-dec-3-enoyl-[acyl-carrier protein] => CO2 + ACP + 3-oxo-cis-dodec-5-enoyl-[acyl-carrier protein] | cytosol | 2.3.1.179, 2.3.1.41 | sequence_1_129686_128451 | -
rxn13667_c0: b-ketoacyl synthetase (Iso-C14:0) | 12 H+ + 8 NADPH + 4 Malonyl-acyl-carrierprotein- + Iso-C6:0 ACP => 4 H2O + 4 CO2 + 8 NADP + 4 ACP + Iso-C14:0 ACP | cytosol | 2.3.1.179, 2.3.1.41 | sequence_1_129686_128451 | -
rxn13668_c0: b-ketoacyl synthetase (Iso-C15:0) | 12 H+ + 8 NADPH + 4 Malonyl-acyl-carrierprotein- + Iso-C7:0 ACP => 4 H2O + 4 CO2 + 8 NADP + 4 ACP + iso-C15:0 ACP | cytosol | 2.3.1.179, 2.3.1.41 | sequence_1_129686_128451 | -
rxn13669_c0: b-ketoacyl synthetase (C15:0) | 15 H+ + 10 NADPH + 5 Malonyl-acyl-carrierprotein- + Fatty Acid (n-C5:0 ACP) => 5 H2O + 5 CO2 + 10 NADP + 5 ACP + pentadecanoyl-ACP (n-C15:0ACP) | cytosol | 2.3.1.179, 2.3.1.41 | sequence_1_129686_128451 | -
rxn13671_c0: b-ketoacyl synthetase (Iso-C16:0) | 15 H+ + 10 NADPH + 5 Malonyl-acyl-carrierprotein- + Iso-C6:0 ACP => 5 H2O + 5 CO2 + 10 NADP + 5 ACP + Iso-C16:0 ACP | cytosol | 2.3.1.179, 2.3.1.41 | sequence_1_129686_128451 | -
rxn13673_c0: b-ketoacyl synthetase (C17:0) | 18 H+ + 12 NADPH + 6 Malonyl-acyl-carrierprotein- + Fatty Acid (n-C5:0 ACP) => 6 H2O + 6 CO2 + 12 NADP + 6 ACP + heptadecanoyl-ACP (n-C17:0ACP) | cytosol | 2.3.1.179, 2.3.1.41 | sequence_1_129686_128451 | -
rxn27984_c0: MALONYL-ACPDECARBOX-RXN | H+ + Malonyl-acyl-carrierprotein- => CO2 + Acetyl-ACP | cytosol | 2.3.1.179, 2.3.1.41 | sequence_1_129686_128451 | -
rxn05347_c0: Acyl-[acyl-carrier-protein]:malonyl-[acyl-carrier-protein] C-acyltransferase (decarboxylating) | H+ + Malonyl-acyl-carrierprotein- + Acetyl-ACP => CO2 + Acetoacetyl-ACP + ACP | cytosol | 2.3.1.179, 2.3.1.41 | sequence_1_1071145_1069628 or sequence_1_129686_128451 or sequence_1_130698_130036 or sequence_2_57270_58643 | -

Genes: sequence_1_1071145_1069628, sequence_1_130698_130036, sequence_2_487310_488074, sequence_2_57270_58643, sequence_1_129686_128451